Path2Models BMID000000140584: Tryptophan metabolism
Organism: Clostridium botulinum BKT015925
3 reactions and 7 genes.
The model assigns no subsystems; reactions are grouped by the KEGG pathway of their KEGG reaction, so a group may be only a fragment of its pathway. Arrows are two-way because the pipeline did not curate directions.

- CoA + acetoacetyl-CoA(4-) ⇌ 2 acetyl-CoA(4-) in the intracellular. Acetyl-CoA:acetyl-CoA C-acetyltransferase (EC 2.3.1.16, 2.3.1.9), encoded by CbC4_1347 or CbC4_2271 or CbC4_2339.
- H2O + crotonoyl-CoA(4-) ⇌ (S)-3-hydroxybutanoyl-CoA(4-) in the intracellular. (S)-3-Hydroxybutanoyl-CoA hydro-lyase (EC 4.2.1.-, 4.2.1.116, 4.2.1.17, 4.2.1.55), encoded by CbC4_1599 or CbC4_2221.
- H(+) + NADH(2-) + acetoacetyl-CoA(4-) ⇌ (S)-3-hydroxybutanoyl-CoA(4-) + NAD(+) in the intracellular. (S)-3-Hydroxybutanoyl-CoA:NAD+ oxidoreductase (EC 1.1.1.157, 1.1.1.211, 1.1.1.35), encoded by CbC4_2217 or CbC4_2340.

Genes: CbC4_1347, CbC4_2271, CbC4_2339, CbC4_1599, CbC4_2221, CbC4_2217, CbC4_2340